KBase model GCF_000019945.1: Pantothenate and CoA biosynthesis
Organism: Methylorubrum populi BJ001
11 reactions and 10 genes.
The model file names no subsystems; reactions are grouped by the subsystem or pathway that their identifiers have in BiGG, VMH, KEGG or MetaCyc, so a group may be only a fragment of its pathway.

1. CoA:apo-[acyl-carrier-protein] pantetheinephosphotransferase, EC 2.7.8.-, 2.7.8.7
   CoA + apo-ACP <=> Adenosine 3-5-bisphosphate + ACP  (cytosol)
   Genes: acpS [MPOP_RS11140]

2. ATP:pantothenate 4'-phosphotransferase, EC 2.7.1.33
   ATP + PAN <=> ADP + H+ + 4-phosphopantothenate  (cytosol)
   Genes: coaA [MPOP_RS12400]

3. (R)-4'-Phosphopantothenate:L-cysteine ligase, EC 6.3.2.5
   CTP + L-Cysteine + 4-phosphopantothenate => PPi + CMP + 2 H+ + (R)-4'-Phosphopantothenoyl-L-cysteine  (cytosol)
   Genes: coaBC [MPOP_RS21735]

4. N-[(R)-4'-Phosphopantothenoyl]-L-cysteine carboxy-lyase, EC 4.1.1.36
   H+ + (R)-4'-Phosphopantothenoyl-L-cysteine => CO2 + Phosphopantetheine  (cytosol)
   Genes: coaBC [MPOP_RS21735]

5. ATP:pantetheine-4'-phosphate adenylyltransferase, EC 2.7.7.3
   ATP + Phosphopantetheine <=> PPi + Dephospho-CoA  (cytosol)
   Genes: coaD [MPOP_RS25175]

6. ATP:dephospho-CoA 3'-phosphotransferase, EC 2.7.1.24
   ATP + Dephospho-CoA => ADP + CoA + H+  (cytosol)
   Genes: coaE [MPOP_RS07460]

7. (R)-4'-Phosphopantothenate:L-cysteine ligase, EC 6.3.2.5, 6.3.2.51
   ATP + L-Cysteine + 4-phosphopantothenate => PPi + AMP + 2 H+ + (R)-4'-Phosphopantothenoyl-L-cysteine  (cytosol)
   Genes: coaBC [MPOP_RS21735]

8. (R)-Pantoate:NADP+ 2-oxidoreductase, EC 1.1.1.169
   NADP + Pantoate <=> NADPH + H+ + 2-Dehydropantoate  (cytosol)
   Genes: ilvC [MPOP_RS01790] or (MPOP_RS10485 and panE [MPOP_RS15510])

9. 5,10-Methylenetetrahydrofolate:3-methyl-2-oxobutanoate hydroxymethyltransferase, EC 2.1.2.11
   H2O + 3-Methyl-2-oxobutanoate + 5-10-Methylenetetrahydrofolate <=> Tetrahydrofolate + 2-Dehydropantoate  (cytosol)
   Genes: panB [MPOP_RS08695]

10. 2,3-Dihydroxy-3-methylbutanoate:NADP+ oxidoreductase (isomerizing), EC 1.1.1.86
   NADPH + H+ + ALCTT <=> NADP + 2,3-Dihydroxy-isovalerate  (cytosol)
   Genes: ilvC [MPOP_RS01790]

11. 2,3-Dihydroxy-3-methylbutanoate hydro-lyase, EC 4.2.1.9
   2,3-Dihydroxy-isovalerate => H2O + 3-Methyl-2-oxobutanoate  (cytosol)
   Genes: ilvD [MPOP_RS09545] and ilvD [MPOP_RS13925]

Genes: coaBC, ilvD, coaE, coaD, acpS, coaA, ilvC, MPOP_RS10485, panE, panB